L_lactis_NZ9000 (DriesClose/Validation-PaRMMoSaHN): L-Ndelta-acetylornithine biosynthesis
Organism: an organism or community that the file does not name
5 reactions and 3 genes.

1. ATP:L-glutamate 5-phosphotransferase, EC 2.7.2.11
   ATP + L-Glutamate <-> ADP + L-Glutamyl 5-phosphate  (cytosol)
   Genes: KDHFCO_04635

2. L-glutamate-5-semialdehyde:NADP+ 5-oxidoreductase (phosphorylating), EC 1.2.1.41
   H+ + NADPH + L-Glutamyl 5-phosphate -> Phosphate + NADP + L-Glutamate5-semialdehyde  (cytosol)
   Genes: KDHFCO_04640

3. L-glutamate 5-semialdehyde dehydratase (spontaneous)
   L-Glutamate5-semialdehyde -> H2O + H+ + 1-Pyrroline-5-carboxylate  (cytosol)

4. (S)-4-Amino-5-oxopentanoate:NADP+ 5-oxidoreductase, EC 1.2.1.41
   NADPH + L-Glutamyl 1-phosphate -> Phosphate + NADP + L-Glutamate1-semialdehyde  (cytosol)
   Genes: KDHFCO_04640

5. proline oxidase, EC 1.5.1.2
   L-Proline + Ubiquinone-8 -> H+ + 1-Pyrroline-5-carboxylate + Ubiquinol-8  (cytosol)
   Genes: KDHFCO_10730